Pathway: D-Amino acid metabolism - Mycobacterium intracellulare ATCC 13950
KEGG pathway mia00470
Organism: Mycobacterium intracellulare ATCC 13950 (Prokaryotes > Bacteria > Actinomycetota > Mycobacterium)
Derived from the reference map by orthology, which does not show that the pathway is active here.
Class: Metabolism > Metabolism of other amino acids

Reactions
* cis-4-Hydroxy-D-proline => 1-Pyrroline-4-hydroxy-2-carboxylate. cis-4-Hydroxy-D-proline + Oxygen <=> 1-Pyrroline-4-hydroxy-2-carboxylate + Hydrogen peroxide (R04221, EC 1.4.3.3). Catalysed by D-amino-acid oxidase: OCU_26140.
* D-Ornithine => 5-Amino-2-oxopentanoic acid. D-Ornithine + H2O + Oxygen <=> 5-Amino-2-oxopentanoic acid + Ammonia + Hydrogen peroxide (R02457, EC 1.4.3.3). Catalysed by D-amino-acid oxidase: OCU_26140.
* D-Arginine => 5-Guanidino-2-oxopentanoate. D-Arginine + H2O + Oxygen <=> 5-Guanidino-2-oxopentanoate + Ammonia + Hydrogen peroxide (R02923, EC 1.4.3.3). Catalysed by D-amino-acid oxidase: OCU_26140.
* L-Alanine <=> D-Alanine (R00401, EC 5.1.1.1). Catalysed by alanine racemase: OCU_42370.
* D-Alanine => D-Alanyl-D-alanine. ATP + 2 D-Alanine <=> ADP + Orthophosphate + D-Alanyl-D-alanine (R01150, EC 6.3.2.4). Catalysed by D-alanine-D-alanine ligase: OCU_36540.
* D-Glutamine => D-Glutamate. D-Glutamine + H2O <=> D-Glutamate + Ammonia (R01579, EC 3.5.1.2). Catalysed by phosphoribosylformylglycinamidine synthase subunit PurQ / glutaminase: OCU_06330.
* D-Glutamate => UDP-N-acetylmuramoyl-L-alanyl-D-glutamate. ATP + UDP-N-acetylmuramoyl-L-alanine + D-Glutamate <=> ADP + Orthophosphate + UDP-N-acetylmuramoyl-L-alanyl-D-glutamate (R02783, EC 6.3.2.9). Catalysed by UDP-N-acetylmuramoylalanine--D-glutamate ligase: OCU_23020.
* L-Glutamate <=> D-Glutamate (R00260, EC 5.1.1.3). Catalysed by glutamate racemase: OCU_16390.
* D-Phenylalanine => Phenylpyruvate. D-Phenylalanine + H2O + Quinone <=> Phenylpyruvate + Ammonia + Hydroquinone (R01374, EC 1.4.5.1). Catalysed by D-amino-acid dehydrogenase: OCU_19790.
* D-Proline => 1-Pyrroline-2-carboxylate. D-Proline + Oxygen <=> 1-Pyrroline-2-carboxylate + Hydrogen peroxide (R02894, EC 1.4.3.3). Catalysed by D-amino-acid oxidase: OCU_26140.
* LL-2,6-Diaminoheptanedioate <=> meso-2,6-Diaminoheptanedioate (R02735, EC 5.1.1.7). Catalysed by diaminopimelate epimerase: OCU_34510.
* meso-2,6-Diaminoheptanedioate => L-Lysine. meso-2,6-Diaminoheptanedioate <=> L-Lysine + CO2 (R00451, EC 4.1.1.20). Catalysed by diaminopimelate decarboxylase: OCU_15930, OCU_10480.
